AGORA2 Escherichia coli DEC15A: Exchange/demand reaction
Organism: Escherichia coli DEC15A
580 reactions and 111 genes.

1. Demand for ATP, Cytosolic (DM_atp_c_)
   ATP + H2O -> ADP + H+ + phosphate  (cytosol)
   MetaNetX MNXR892

2. DNA replication (dreplication)
   -> DNA replication  (cytosol)
   Genes: BC78_RS03395 and unknown gene and (BC78_RS03400 or WP_000059111.1) and unknown gene and BC78_RS10130 and BC78_RS07150 and unknown gene and BC78_RS07185 and unknown genes and BC78_RS04765 and BC78_RS20820 and (WP_000126681.1 or BC78_RS01585) and unknown gene and BC78_RS18075 and BC78_RS21525 and BC78_RS16425 and BC78_RS03860 and BC78_RS22885 and (WP_001281259.1 or BC78_RS11030) and unknown gene and (WP_000072067.1 or BC78_RS03385) and (WP_000833618.1 or BC78_RS06980 or WP_000918839.1)

3. Protein biosynthesis (pbiosynthesis)
   -> Protein biosynthesis  (cytosol)
   Genes: BC78_RS05840 and (BC78_RS07920 or BC78_RS01255) and BC78_RS05755 and BC78_RS05790 and BC78_RS13065 and BC78_RS05775 and BC78_RS06460 and BC78_RS03405 and BC78_RS06170 and BC78_RS14100 and BC78_RS19165 and BC78_RS02005 and BC78_RS05765 and BC78_RS00905 and BC78_RS02765 and unknown gene and BC78_RS23650 and BC78_RS0123865 and BC78_RS11570 and BC78_RS02385 and BC78_RS21260 and BC78_RS06165 and BC78_RS06985 and BC78_RS14090 and BC78_RS08905 and BC78_RS02000 and BC78_RS14485 and BC78_RS05820 and BC78_RS05770 and BC78_RS05850 and unknown gene and BC78_RS05825 and BC78_RS14105 and (BC78_RS22395 or BC78_RS04770) and BC78_RS05700 and unknown gene and BC78_RS00590 and BC78_RS10175 and BC78_RS00895 and BC78_RS05740 and BC78_RS05695 and BC78_RS09175 and BC78_RS05780 and unknown gene and BC78_RS14110 and BC78_RS00900 and BC78_RS19350 and BC78_RS05860 and BC78_RS05750 and BC78_RS05805 and BC78_RS05810 and BC78_RS02760 and BC78_RS05800 and BC78_RS22865 and BC78_RS02380 and (BC78_RS05835 or BC78_RS22400) and BC78_RS0126085 and (WP_000004432.1 or BC78_RS05890) and BC78_RS05730 and BC78_RS14095 and BC78_RS05795 and BC78_RS05490 and BC78_RS05760 and BC78_RS06355 and BC78_RS01995 and BC78_RS18125 and BC78_RS20810 and BC78_RS09650 and BC78_RS05845 and BC78_RS06360 and BC78_RS05785 and BC78_RS05735 and BC78_RS13330 and BC78_RS22960 and BC78_RS05815 and BC78_RS09190 and BC78_RS05745

4. RNA transcription (rtranscription)
   -> RNA transcription  (cytosol)
   Genes: (BC78_RS03410 or WP_000239730.1) and BC78_RS09390 and unknown gene and BC78_RS07030 and BC78_RS10600 and BC78_RS09185 and (WP_000437371.1 or BC78_RS06975) and BC78_RS05855 and unknown genes and BC78_RS01985 and (BC78_RS06440 or WP_001031057.1)

Boundary reactions, cytosol, leaves the system: 4-Hydroxy-benzyl alcohol; 5-deoxyribose; 5-Methylthio-D-ribose; S-Adenosyl-4-methylthio-2-oxobutanoate; glycolaldehyde; Hydroquinone; Sodium; Biotin; 5-Deoxyadenosine; glycine betaine; KDO(2)-lipid IV(A) with laurate; [ThiS protein].

Boundary reactions, cytosol, both ways: 4,5-dihydroxy-2,3-pentanedione; Produced biomass; 5,6-Dimethylbenzimidazole; Sulfur; Thiocarboxy-[ThiS protein].

Boundary reactions, extracellular space, both ways: 1,5-Diaminopentane; 1-hydroxy S-ibuprofen; 1-hydroxy S-ibuprofen-glucuronide; 1-OH-midazolam-glucuronide; 1-OH-midazolam; 2-Dehydro-3-deoxy-D-gluconate; 2-Demethylmenaquinone 8; 2-hydroxy-atorvastatin-acid / ortho-hydroxy-atorvastatin acid; 2-hydroxy-atorvastatin-acyl-glucuronide; 2-hydroxy-atorvastatin-lactone / ortho-hydroxy-atorvastatin lactone; 2-hydroxy-atorvastatin-lactone-glucuronide; 2-hydroxy-S-ibuprofen; 2-hydroxy S-ibuprofen-glucuronide; 2-Hydroxyphenylacetate; 2-Oxobutanoate; 2-Hydroxycarbamazepine; 2-Hydroxy Carbamazepine Glucuronide; 2-Hydroxymetronidazole; 2-Hydroxymetronidazole Glucuronide; (3,4-dihydroxyphenyl)acetate; L-dopa; 3-hydroxy S-ibuprofen; 3-hydroxy S-ibuprofen-glucuronide; 3-Hydroxyphenylacetate; 3-methoxy-acetaminophen; 3-Hydroxycarbamazepine; 3-Hydroxy Carbamazepine Glucuronide; 3-Hydroxydesloratadine; 3-Hydroxydesloratadine Glucuronide; 3-Hydroxy N-Desethylamiodarone (3-Hydroxy_MDEA) (M8); 3-Hydroxy N-Desethylamiodarone Glucuronide (3-Hydroxy_MDEA_Glc) (M15); 3-Hydroxymorphinan; 3-Hydroxymorphinan O-Glucuronide; 4-Aminobutanoate; 4-Aminobenzoate; 4-Dehydroxytempol; 4-Dehydroxytempol 1-O-Glucuronide; 4-OH-midazolam-glucuronide; (4-hydroxyphenyl)acetaldehyde; 4-Hydroxydiclofenac; 4-Hydroxydiclofenac Glucuronide; 4-Hydroxybenzyl Ketoprofen; 4-Hydroxybenzyl Ketoprofen Glucuronide; 4-Hydroxy Levamisole (M1); 4-Hydroxy Levamisole Glucuronide; 4-Hydroxymethamphetamine; 4-Hydroxymethamphetamine Glucuronide; 4-Hydroxypropanolol; 4-Hydroxypropranolol Glucuronide; 4-Hydroxytriazolam; 4-Hydroxy Triazolam Glucuronide; 4-Hydroxyvoriconazole; 4-Hydroxyvoriconazole Glucuronide; 4-OH-midazolam; 5-Fluorouracil; 5-Methyltetrahydrofolate; 5-Hydroxy-Sulfapyridine; 5-Hydroxy-Sulfapyridine-O-Glucuronide; 5-hydroxy-fluvastatin; 5-hydroxy-fluvastatin-glucuronide; 6-beta-OH-gliclazide; 6-beta-OH-gliclazide-glucuronide; 6-hydroxy-fluvastatin; 6-hydroxy-fluvastatin-glucuronide; 7-Aminoclonazepam; 7-beta-OH-gliclazide; 7-beta-OH-gliclazide-glucuronide; 7-Dehydrochenodeoxycholate; 3alpha,12alpha-Dihydroxy-7-oxo-5beta-cholanate; 7-hydroxy-Efavirenz; 7-hydroxy-Efavirenz Glucuronide; 8,14-Dihydroxyefavirenz; 8,14-Dihydroxyefavirenz Glucuronide; 8-hydroxy-Efavirenz; 8-hydroxy-Efavirenz Glucuronide; chenodeoxycholate; L-cysteate(1-); N-Hydroxylated Phenacetin; N-Hydroxylated Phenacetin Glucuronide; R-6-Hydroxywarfarin; R-6-Hydroxywarfarin Glucuronate; R-7-Hydroxywarfarin; R-7-Hydroxy Warfarin Glucuronate; R-8-Hydroxywarfarin; R-8-Hydroxywarfarin Glucuronate; S-4-Hydroxywarfarin; S-4-Hydroxywarfarin Glucuronate; S-6-Hydroxywarfarin; S-6-Hydroxywarfarin Glucuronate; Acetate; Acetyl 4-Aminobenzoylglycine; Acetyl 4-Aminobenzoylglycine Glucuronide; Acetaldehyde; N-acetyl-D-glucosamine; acetaminophen/ paracetamol; Acetaminophen Glucuronide; Acetaminophen glucuronide; Adenosine; Adenosylcobalamin; 2-Oxoglutarate; D-alanine; L-alanine; L-alanyl-L-aspartate; L-alanyl-L-glutamine; L-alanyl-L-glutamate; L-alanylglycine; L-alanyl-L-histidine; L-alanyl-L-leucine; L-alanyl-L-threonine; Allantoin; 4-Hydroxyalprazolam; 4-Hydroxyalprazolam Glucuronide; Alpha-Hydroxyalprazolam; Alpha-Hydroxyalprazolam Glucuronide; Desmethylalfentanil (AM14); Desmethylalfentanil Glucuronide (AM14 Glucuronide); AM1c (cyclosporine); AM1c-glucuronide (cyclosporine); N-(4-Hydroxyphenyl)Propanamide (AM5); N-(4-Hydroxyphenyl)Propanamide Glucuronide (AM5 Glucuronide); Desmethylnoralfentanil (AM6); Desmethylnoralfentanil Glucuronide (AM6 Glucuronide); Amiodarone; Carboxylamiodarone (M12); Carboxylamiodarone Glucuronide (M19); Amiodarone Glucuronide (M16); 4-Aminobenzoylglycine; 4-Aminobenzoylglycine Glucuronide; Oxidation Product Of M3 M6; Amantadine M6 Glucuronide; 7-Amino Nitrozepam; L-arabinose; Arbutin; L-arginine; L-asparagine; arsenite; arsenate; L-aspartate; atorvastatin-acid; atorvastatin-acyl-glucuronide / G2; atorvastatin-ether-glucuronide -G1; atorvastatin-lactone; atorvastatin-lactone-ether-glucuronide / G3; (Bis-(P-Hydroxyphenyl)-Pyridyl-2-Methane; Bis-(P-Hydroxy-Phenyl)-Pyridyl-2-Methane Glucuronide; BILR 355; BILR M10; BILR M12; BILR M14; BILR M15.

Boundary reactions, extracellular space, both ways: BILR M16; BILR M7; Bosentan; Bosentan Glucuronide; Biotin; butanesulfonate; benzoate; Benzoic Acid Glucuronide; Benzamide; calcium(2+); S-carboxy ibuprofen; S-carboxy ibuprofen glucuronide; Cob(I)alamin; Cob(II)alamin; Carbamazepine; Carbamazepine Glucuronide; Cadmium; CD6168; CD6168 Glucuronide; cellobiose; L-cysteinylglycine; Chloramphenicol; Chloramphenicol 3-Glucuronide; Choline; Cholate; Citrate; Chloride; Celecoxib; Carboxycelecoxib; Carboxycelecoxib Glucuronide; Celecoxib Glucuronide; Clopidogrel Carboxylic Acid; Clopidogrel Acyl-Beta-D-Glucuronide; Carbon dioxide; Co2+; L-Carnitine; cerivastatin-M1; cerivastatin-M23; cytosine; crotonobetaine; Cu2+; cerivastatin-M1-glucuronide; cerivastatin-M23-glucuronide; Cyanate; Cytidine; Clonazepam; Deaminated Amiodarone (M5); Deaminated Amiodarone Glucuronide (M14); 2-deoxyadenosine; Diclofenac; Diclofenac Acyl Glucuronide; deoxycholic acid; Deoxycytidine; Di-N-Desethylamiodarone (DDEA); Di-N-Desethylamiodarone Glucuronide Conjugate (DDEA_Glc); Desmethylastemizole; Desmethylastemozole Glucuronide; Gemcitabine; 2,2-Difluorodeoxyuridine; glycochenodeoxycholate; Deoxyguanosine; 5,6-Dihydro-5-fluorouracil; 2,3-dihydroxicinnamic acid; 3-(2,3-Dihydroxyphenyl)propanoate; Digoxin; Digoxin 16-Glucuronide; Deoxyinosine; Deleobuvir; Deleobuvir Glucuronide; Dimethylamine; Dimethyl sulfide; Dimethyl sulfoxide; 5-O-Desmethyl Donepezil; 6-O-Desmethyldonepezil; Donepezil Metabolite M11; Donepezil Metabolite M12; Donepezil Metabolite M13; Donepezil Metabolite M14; Donepezil Metabolite M9; Etravarine Dihydroxylated (M4, M5, M6); Etravarine Dihydroxylated Glucuronide; Dihydroxyvoriconazole; Dihydroxyvoriconazole Glucuronide; Dopamine; 2-deoxy-D-ribose; Deoxyuridine; Dextrorphan; Dextrorphan O-Glucuronide; Efavirenz; Efavirenz Glucuronide; Eltrombopag; Eltrombopag Glucuronide (M2); Eltrombopag M3 (Glucuronide Conjugate); Eltrombopag M4 (Glucuronide Conjugate); Estradiol c; 17beta-estradiol 3-glucosiduronic acid; Estriol c; 16-Glucuronide-estriol; Estrone cytosol; estrone 3-glucosiduronic acid; Ethanolamine; ethanesulfonate; Ethanol; Ezetimibe; Ezetimibe Glucuronide; formaldehyde; 5-Fluorocytosine; Fe2+; Fe3+; Ferrichrome; Folate; Formate; D-Fructose; D-Fructuronate; L-Fucose 1-phosphate; Fumarate; fluvastatin; fluvstatin-glucuronide; des-isopropyl-dihydro-fluvastatin-tetranor; des-isopropyl-dihydro-fluvastatin-tetranor-glucuronide; D-Glucose 6-phosphate; D-Galactose; D-Galactarate; D-Galactonate; galactitol; D-Galacturonate; D-Glucosamine; gamma-butyrobetaine; glycocholate; glucuronide-conjugate of 3-methoxy-acetaminophen; D-glucose; D-gluconate; D-glucarate(2-); D-glucuronate; L-glutamine; Galantamine; Galantamine Glucuronide; L-glutamate; Glycine; Glycyl-L-asparagine; Glycyl-L-aspartate; glycine betaine; Glycerol; Glycerol 3-phosphate; glycolate; Gly-Cys; Glycyl-L-glutamine; Glycyl-L-glutamate; Glycylleucine; Glycyl-L-methionine.

Boundary reactions, extracellular space, both ways: Glycylphenylalanine; Glycylproline; Glycyl-L-tyrosine; Gemfibrozil; Gemfibrozil 1-O-Beta-Glucuronide; Gemfibrozil M1 (4-Ring Hydroxylated Metabolite); Gemfibrozil M2 (Benzyl Alcohol Metabolite); Gemfibrozil M3 (Benzoic Acid Metabolite); M3 Glucuronide; M2 Glucuronide; M1 Glucuronide; Guanosine; glucuronide-thiomethyl-acetaminophen conjugate; proton; Hydrogen; Water; Hexadecanoate (n-C16:0); hexanesulfonate; Hg2+; L-histidine; Hesperetin; Hesperetin 3,7-Diglucuronide; Hesperetin 3-O-Glucuronide (Aglycone Of Hesperidin); Hesperetin 3-O-Sulfate; Hesperetin 3-O-Glucuronide 7-Sulfate; Hesperetin 7-O-Glucuronide (Aglycone Of Hesperidin); Hesperetin 7-O-Sulfate; Hesperetin 7-O-Glucuronide 3-Sulfate; Hypoxanthine; ibuprofen-S; ibuprofen acyl glucuronide; L-Idonate; L-isoleucine; Indomethacin; Indomethacin Glucuronide; indole-3-acetate; Indole; Inosine; Indinavir; Indanyl Glucuronide M1; Isethionic acid; Isosorbide 5-Mononitrate; Isosorbide 5-Mononitrate 2-Beta-D-Glucuronide; potassium; Ketoprofen (2-(3-Benzoylphenyl)Propionic Acid); Ketoprofen Glucuronide; D-lactate; L-lactate; Lactulose; Lactose; L-leucine; Losartan-E3174/ losartan-M6; Losartan; Losartan-N1-glucuronide; Losartan-M4 (glucuronide derivative); Losartan-N2-glucuronide / Losartan-M7; L-lysine; L-malate; Maltose; Maltohexaose; maltotriose; D-Mannose; D-Mannose 6-phosphate; mannotriose (beta-1,4); Midazolam; Midazolam Glucuronide; Midazolam-Glucuronide; Melibiose; methanol; D-Methionine; L-methionine; L-methionyl-L-alanine; L-methionine-R-sulfoxide; L-Methionine Sulfoxide; magnesium; Misonidazole; Misonidazole Glucuronide; Mn2+; D-Mannitol; 3-(n-Morpholino)Propanesulfonic Acid; Menaquinone 7; Menaquinone 8; Morphine; Morphine 3-Glucuronide; Morphine 6-Glucuronide; methanesulfonate; Metronidazole; Metronidazole Beta-D-Glucuronide; Sodium; Nicotinate; Nicotinamide; Nitrosochloramphenicol; Ammonium; NMN; Nitrite; Nitrate; Nisoldipine (M5); Nisoldipine (M5) Glucuronide; Norverapamil; Norverapamil Glucuronide; Nitrazepam, Benzalin, Neozepam; O2; octadecanoate (n-C18:0); O-Desmethylepigalantamine; O-Desmethylepigalantamine Glucuronide; O-Desmethylgalantamine; O-Desmethylgalantamine Glucuronide; Etravarine Monohydroxylated (M1, M2, M3); Etravarine Monohydroxylated Glucuronide (M7); P-Hydroxyphenobarbital; Phenobarbital O-Glucuronide; Ornithine; oxalate(2-); phenylacetate; Lead; p-Cresol; L-phenylalanine; Protoheme; p-hydroxyphenylpropionic acid; 3-(3-Hydroxyphenyl)Propionate Glucuronide; Phenacetin Glucuronide; hydrogenphosphate; Pimelate; (R)-Pantothenate; Propionate; Diphosphate; Phenylpropanoate; L-proline; Probenecid; Probenecid Acyl Beta-D-Glucuronide; Prontosil; Prontosil Glucuronide; Propranolol; Propranolol Glucuronide; Paroxetine Mi; Paroxetine Mii; Paroxetine Mii Glucuronide; Paroxetine Mi Glucuronide; Putrescine; pitavastatin; pitavastatin-glucuronide; pravastatin; pravastatin glucuronide; Pyridoxamine; Pyridoxal; Pyridoxine; R406; Lactam N-Glucuronide Of R406; R529; Glucuronide R529.

Boundary reactions, extracellular space, both ways: R788 (Fostamatinib); Regorafenib; regorafenib-N-ß-glucuronide; Repaglinide; Repaglinide Acyl-Beta-D-Glucuronide; D-ribose; Riboflavin; L-Rhamnose; SKF 104557 (N-Despropyl Ropinirole); SKF 104557 Carbamyl Glucuronide; SKF 96990; SKF 96990 Glucuronide; Hydroxy Ropinirole; SKF 89124 Glucuronide; rosuvastatin; rosuvastatin-glucuronide; Salicin; Sb-611855 (Intermediate Of M3); Sb_Y (Intermediate Of M4); D-glucitol; SCH 488128; SCH 57871; SCH 57871 Glucuronide; selenate; selenite; D-serine; L-serine; Nw 1689 (N-Dealkylated Safinamide); Nw 1689 Acyl Glucuronide; Sulfathiazole; Sulfathiazole Glucuronide; Siroheme; simvastatin-acyl-glucuronide; 2-Sulfamoylacetylphenol; 2-Sulfamoylacetylphenol Glucuronide; simvastatin dihydroxy acid form; SN-38; SN38 glucuronide; sulfate; Spermidine; Sulfinpyrazone; Sulfinpyrazone Glucuronide; Sulfinpyrazone Sulfone; Sulfinpyrazone Sulfone Glucuronide; Sitagliptin; Sitagliptin M3 (Ether Glucuronide Conjugate Of A Hydroxylated Derivative); Sitagliptin M4 (N-Carbomyl Glucuronide Conjugate); Stachyose; Succinate; Sucrose; sulfoacetate; D-Tagaturonate; N-(2-Methyl-3-Chlorophenyl)-Anthranilic Acid; Taurine; taurocholate; taurochenodeoxycholate; Taurodeoxycholic acid; Troglitazone; Troglitazone Glucuronide; 5,6,7,8-Tetrahydrofolate; Thiamin; L-threonine; thiomethyl-sulphoxide-conjugate-acetaminophen; Thymidine; Tolfenamic Acid; Tolfenamic Acid 1A; Tolfenamic Acid 1B; Tolfenamic Acid 1X; Tolfenamic Acid 2; Tolfenamic Acid 2A; Tolfenamic Acid 3; Tolfenamic Acid 4; N-(2-Hydroxymethyl-3-Chlorophenyl)-Anthranilic Acid; N-(2-Hydroxymethyl-3-Chloro-4-Hydroxyphenyl)-Anthranilic Acid; N-(2-Formyl-3-Chlorophenyl) Anthranilic Acid; N-(2-Methyl-3- Chloro-4-Hydroxyphenyl)-Anthranilic Acid; Tolfenamic Acid M4A; N-(2-Methyl-3-Chloro-5-Hydroxyphenyl)-Anthranilic Acid; Tolfenamic Acid M5A; Tolfenamic Acid M5B; N-(2-Carboxy-3-Chlorophenyl)-Anthranilic Acid; N-(2-Methyl-3-Chloro-4-Metoxyphenyl)-Anthranilic Acid; Telmisartan; Telmisartan Glucuronide; trimethylamine; thiomethyl-conjugate-acetaminophen; Trimethylamine N-oxide; Tolcapone; Tolcapone N-Acetyl Amino Metabolite; Tolcapone N-Acetyl Amino Glucuronide; Tolcapone Amine Derivative; Tolcapone Amine Glucuronide; Tolcapone 3-Beta-D-Glucuronide; Tempol 1-O-Glucuronide And 4-O-Glucoside; Tempol 4-O-Glucoside; Tempol 4-O-Glucuronide; Tempol Hydroxylamine; Trehalose; L-tryptophan; thiomethyl-sulphoxide-acetaminophen-glucuronide; thiosulfate(2-); tetradecanoate (n-C14:0); L-tyrosine; uracil; Uridine; L-valine; Xanthine; aldehydo-D-xylose; Zinc.

Genes: BC78_RS03395, BC78_RS03400, WP_000059111.1, BC78_RS10130, BC78_RS07150, BC78_RS07185, BC78_RS04765, BC78_RS20820, WP_000126681.1, BC78_RS01585, BC78_RS18075, BC78_RS21525, BC78_RS16425, BC78_RS03860, BC78_RS22885, WP_001281259.1, BC78_RS11030, WP_000072067.1, BC78_RS03385, WP_000833618.1, BC78_RS06980, WP_000918839.1, BC78_RS05840, BC78_RS07920, BC78_RS01255, BC78_RS05755, BC78_RS05790, BC78_RS13065, BC78_RS05775, BC78_RS06460, BC78_RS03405, BC78_RS06170, BC78_RS14100, BC78_RS19165, BC78_RS02005, BC78_RS05765, BC78_RS00905, BC78_RS02765, BC78_RS23650, BC78_RS0123865, BC78_RS11570, BC78_RS02385, BC78_RS21260, BC78_RS06165, BC78_RS06985, BC78_RS14090, BC78_RS08905, BC78_RS02000, BC78_RS14485, BC78_RS05820, BC78_RS05770, BC78_RS05850, BC78_RS05825, BC78_RS14105, BC78_RS22395, BC78_RS04770, BC78_RS05700, BC78_RS00590, BC78_RS10175, BC78_RS00895, BC78_RS05740, BC78_RS05695, BC78_RS09175, BC78_RS05780, BC78_RS14110, BC78_RS00900, BC78_RS19350, BC78_RS05860, BC78_RS05750, BC78_RS05805, BC78_RS05810, BC78_RS02760, BC78_RS05800, BC78_RS22865, BC78_RS02380, BC78_RS05835, BC78_RS22400, BC78_RS0126085, WP_000004432.1, BC78_RS05890, BC78_RS05730, BC78_RS14095, BC78_RS05795, BC78_RS05490, BC78_RS05760, BC78_RS06355, BC78_RS01995, BC78_RS18125, BC78_RS20810, BC78_RS09650, BC78_RS05845, BC78_RS06360, BC78_RS05785, BC78_RS05735, BC78_RS13330, BC78_RS22960, BC78_RS05815, BC78_RS09190, BC78_RS05745, BC78_RS03410, WP_000239730.1, BC78_RS09390, BC78_RS07030, BC78_RS10600, BC78_RS09185, WP_000437371.1, BC78_RS06975, BC78_RS05855, BC78_RS01985, BC78_RS06440, WP_001031057.1